Pathway: Biosynthesis of cofactors - Solobacterium moorei
KEGG pathway smoe01240
Organism: Solobacterium moorei (Prokaryotes > Bacteria > other Bacillota > Solobacterium)
Derived from the reference map by orthology, which does not show that the pathway is active here.
Class: Pathway map

Coenzyme A biosynthesis, pantothenate => CoA (module M00120, complete in this genome):
Step 1: Pantothenate => D-4'-Phosphopantothenate. ATP + Pantothenate <=> ADP + D-4'-Phosphopantothenate (R03018, EC 2.7.1.33). Catalysed by type III pantothenate kinase: RGT18_05720.
Step 2: D-4'-Phosphopantothenate => (R)-4'-Phosphopantothenoyl-L-cysteine. CTP + D-4'-Phosphopantothenate + L-Cysteine <=> CMP + Diphosphate + (R)-4'-Phosphopantothenoyl-L-cysteine (R04231, EC 6.3.2.5). Catalysed by phosphopantothenoylcysteine decarboxylase / phosphopantothenate---cysteine ligase: coaBC (RGT18_05710).
Step 3: (R)-4'-Phosphopantothenoyl-L-cysteine => Pantetheine 4'-phosphate. (R)-4'-Phosphopantothenoyl-L-cysteine <=> Pantetheine 4'-phosphate + CO2 (R03269, EC 4.1.1.36). Catalysed by phosphopantothenoylcysteine decarboxylase / phosphopantothenate---cysteine ligase: coaBC.
Step 4: Pantetheine 4'-phosphate => Dephospho-CoA. ATP + Pantetheine 4'-phosphate <=> Diphosphate + Dephospho-CoA (R03035, EC 2.7.7.3). Catalysed by pantetheine-phosphate adenylyltransferase: coaD (RGT18_16970).
Step 5: Dephospho-CoA => CoA. ATP + Dephospho-CoA <=> ADP + CoA (R00130, EC 2.7.1.24). Catalysed by dephospho-CoA kinase: coaE (RGT18_17070).

De novo pyrimidine biosynthesis, glutamine (+ PRPP) => UMP (module M00051, partly present):
Step 1: L-Glutamine => Carbamoyl phosphate. Reaction R00575. No gene is listed for this step.
Step 2: Carbamoyl phosphate => N-Carbamoyl-L-aspartate. Carbamoyl phosphate + L-Aspartate <=> Orthophosphate + N-Carbamoyl-L-aspartate (R01397, EC 2.1.3.2). Catalysed by aspartate carbamoyltransferase catalytic subunit: pyrB (RGT18_17980); aspartate carbamoyltransferase regulatory subunit: RGT18_17970.
Step 3: N-Carbamoyl-L-aspartate => (S)-Dihydroorotate. (S)-Dihydroorotate + H2O <=> N-Carbamoyl-L-aspartate (R01993, EC 3.5.2.3). Catalysed by dihydroorotase: RGT18_18010.
Step 4: (S)-Dihydroorotate => Orotate. (S)-Dihydroorotate + NAD+ <=> Orotate + H+ + NADH (R01869, EC 1.3.1.14). Catalysed by dihydroorotate dehydrogenase electron transfer subunit: RGT18_18000; dihydroorotate dehydrogenase (NAD+) catalytic subunit: pyrD (RGT18_17990).
Step 5: Orotate + 5-Phospho-alpha-D-ribose 1-diphosphate => Orotidine 5'-phosphate. Orotidine 5'-phosphate + Diphosphate <=> Orotate + 5-Phospho-alpha-D-ribose 1-diphosphate (R01870, EC 2.4.2.10). Catalysed by orotate phosphoribosyltransferase: pyrE (RGT18_12300).
Step 6: Orotidine 5'-phosphate => UMP. Orotidine 5'-phosphate <=> UMP + CO2 (R00965, EC 4.1.1.23). Catalysed by orotidine-5'-phosphate decarboxylase: pyrF (RGT18_12290).

Adenine ribonucleotide biosynthesis, IMP => ADP,ATP (module M00049, partly present):
Step 1: IMP => N6-(1,2-Dicarboxyethyl)-AMP. GTP + IMP + L-Aspartate <=> GDP + Orthophosphate + N6-(1,2-Dicarboxyethyl)-AMP (R01135, EC 6.3.4.4). Catalysed by adenylosuccinate synthase: RGT18_12050.
Step 2: N6-(1,2-Dicarboxyethyl)-AMP => AMP. N6-(1,2-Dicarboxyethyl)-AMP <=> Fumarate + AMP (R01083, EC 4.3.2.2). Catalysed by adenylosuccinate lyase: purB (RGT18_12020).
Step 3: AMP => ADP. ATP + AMP <=> 2 ADP (R00127, EC 2.7.4.3). Catalysed by adenylate kinase: RGT18_24260.
Step 4: ADP => ATP. Reaction R00331. No gene is listed for this step.

C1-unit interconversion, prokaryotes (module M00140, partly present):
Step 1: Tetrahydrofolate => 5,10-Methylenetetrahydrofolate. Reaction R00945. No gene is listed for this step.
Step 2: 5,10-Methylenetetrahydrofolate <=> 5,10-Methenyltetrahydrofolate. 5,10-Methylenetetrahydrofolate + NADP+ <=> 5,10-Methenyltetrahydrofolate + NADPH (R01220, EC 1.5.1.5). Catalysed by methylenetetrahydrofolate dehydrogenase (NADP+) / methenyltetrahydrofolate cyclohydrolase: folD (RGT18_01470).
Step 3: 5,10-Methenyltetrahydrofolate <=> 10-Formyltetrahydrofolate. 5,10-Methenyltetrahydrofolate + H2O <=> 10-Formyltetrahydrofolate + H+ (R01655, EC 3.5.4.9). Catalysed by methylenetetrahydrofolate dehydrogenase (NADP+) / methenyltetrahydrofolate cyclohydrolase: folD.
Step 4: 10-Formyltetrahydrofolate => Tetrahydrofolate. Tetrahydrofolate + Formate + ATP <=> ADP + Orthophosphate + 10-Formyltetrahydrofolate (R00943, EC 6.3.4.3). Catalysed by formate--tetrahydrofolate ligase: RGT18_00150.

Further reactions:
- L-Glutamate => L-Glutamyl-tRNA(Glu). tRNA(Glu) + L-Glutamate + ATP <=> L-Glutamyl-tRNA(Glu) + Diphosphate + AMP (R05578, EC 6.1.1.17). Catalysed by glutamyl-tRNA synthetase: gltX (RGT18_13450).
- Riboflavin => FMN. ATP + Riboflavin <=> ADP + FMN (R00549, EC 2.7.1.26). Catalysed by riboflavin kinase / FMN adenylyltransferase: RGT18_13380.
- FMN => FAD. ATP + FMN <=> Diphosphate + FAD (R00161, EC 2.7.7.2). Catalysed by riboflavin kinase / FMN adenylyltransferase: RGT18_13380.
- Adenylyl-[sulfur-carrier protein] => Thiocarboxy-[sulfur-carrier protein]. [Enzyme]-S-sulfanylcysteine + Adenylyl-[sulfur-carrier protein] + Reduced acceptor <=> AMP + Thiocarboxy-[sulfur-carrier protein] + [Enzyme]-cysteine + Acceptor (R07461, EC 2.8.1.4). Catalysed by tRNA uracil 4-sulfurtransferase: thiI (RGT18_13040).
- Deamino-NAD+ => NAD+. ATP + Deamino-NAD+ + L-Glutamine + H2O <=> AMP + Diphosphate + NAD+ + L-Glutamate (R00257, EC 6.3.5.1). Catalysed by NAD+ synthase (glutamine-hydrolysing): RGT18_16800.
- 2-Dehydropantoate => (R)-Pantoate. (R)-Pantoate + NADP+ <=> 2-Dehydropantoate + NADPH + H+ (R02472, EC 1.1.1.169). Catalysed by 2-dehydropantoate 2-reductase: RGT18_25980.
- Thiamine => Thiamin diphosphate. ATP + Thiamine <=> AMP + Thiamin diphosphate (R00619, EC 2.7.6.2). Catalysed by thiamine pyrophosphokinase: RGT18_11140.
- (2R)-O-Phospho-3-sulfolactate => (2R)-3-Sulfolactate. (2R)-O-Phospho-3-sulfolactate + H2O <=> (2R)-3-Sulfolactate + Orthophosphate (R05789, EC 3.1.3.71). Catalysed by 2-phosphosulfolactate phosphatase: RGT18_17850.
- UMP <=> UDP. ATP + UMP <=> ADP + UDP (R00158, EC 2.7.4.22). Catalysed by uridylate kinase: pyrH (RGT18_17210).
- NAD+ => NADP+. ATP + NAD+ <=> ADP + NADP+ (R00104, EC 2.7.1.23). Catalysed by NAD+ kinase: RGT18_00460.
- Pyridoxal <=> Pyridoxal phosphate. ATP + Pyridoxal <=> ADP + Pyridoxal phosphate (R00174, EC 2.7.1.35). Catalysed by pyridoxine kinase: RGT18_25310.
- L-Methionine => S-Adenosyl-L-methionine. Orthophosphate + Diphosphate + S-Adenosyl-L-methionine <=> ATP + L-Methionine + H2O (R00177, EC 2.5.1.6). Catalysed by S-adenosylmethionine synthetase: metK (RGT18_07660).
- Nicotinate => Nicotinate D-ribonucleotide. Nicotinate D-ribonucleotide + Diphosphate + ADP + Orthophosphate <=> Nicotinate + 5-Phospho-alpha-D-ribose 1-diphosphate + ATP + H2O + H+ (R01724, EC 6.3.4.21). Catalysed by nicotinate phosphoribosyltransferase: RGT18_16820.
- Pyridoxine <=> Pyridoxine phosphate. ATP + Pyridoxine <=> ADP + Pyridoxine phosphate (R01909, EC 2.7.1.35). Catalysed by pyridoxine kinase: RGT18_25310.
- L-Cysteine => [Enzyme]-S-sulfanylcysteine. [Enzyme]-cysteine + L-Cysteine <=> [Enzyme]-S-sulfanylcysteine + L-Alanine (R07460, EC 2.8.1.7). Catalysed by cysteine desulfurase: RGT18_13030.

Modules complete in this genome:
- Coenzyme A biosynthesis, pantothenate => CoA (M00120)
